MetaCyc:Inorganic Nitrogen Assimilation in an organism or community that the file does not name
Subsystem of Model Exported from COBRA Toolbox (emilpaulitz/PCM), a genome-scale metabolic model of an organism or community that the file does not name. It holds 5 reactions and 4 genes.

1. Gln synthetase, EC 6.3.1.2
   Adenosine 5-triphosphate + Glutamate + Ammonia + 1.55063 prot_G01569 → Adenosine 5-diphosphate + Orthophosphate + Glutamine + H+, proton  (chloroplast)
   Genes: ATJea_5G35950

2. L-glutamate:ferredoxin oxidoreductase (transaminating), EC 1.4.7.1
   alpha-Ketoglutarate, 2-Oxoglutarate + Glutamine + 2 H+, proton + 2 Reduced ferredoxin + 0.30047 prot_G00578 → 2 Glutamate + 2 Oxidized ferredoxin  (chloroplast)
   Genes: ATJea_2G40170

3. L-glutamate:ferredoxin oxidoreductase (transaminating), EC 1.4.7.1
   alpha-Ketoglutarate, 2-Oxoglutarate + Glutamine + 2 H+, proton + 2 Reduced ferredoxin + 0.298901 prot_G01334 → 2 Glutamate + 2 Oxidized ferredoxin  (chloroplast)
   Genes: ATJea_5G13080

4. L-glutamate:ferredoxin oxidoreductase (transaminating), EC 1.4.7.1
   alpha-Ketoglutarate, 2-Oxoglutarate + Glutamine + 2 H+, proton + 2 Reduced ferredoxin + 0.409329 prot_G01313 → 2 Glutamate + 2 Oxidized ferredoxin  (chloroplast)
   Genes: ATJea_5G52320

5. L-glutamate:NAD+ oxidoreductase (transaminating), EC 1.4.1.14
   NADH + alpha-Ketoglutarate, 2-Oxoglutarate + Glutamine + H+, proton + 0.801115 prot_G01313 → 2 Glutamate + NAD+  (chloroplast)
   Genes: ATJea_5G52320